Lactobacillus agilis strain UMNLA5 (Tjmoutinho/Lactobacillus): Alanine, aspartate and glutamate metabolism
Organism: Ligilactobacillus agilis
12 reactions and 16 genes.
The model file names no subsystems; reactions are grouped by the subsystem or pathway that their identifiers have in BiGG, VMH, KEGG or MetaCyc, so a group may be only a fragment of its pathway.

1. Succinate-semialdehyde:NADP+ oxidoreductase, EC 1.2.1.16, 1.2.1.79
   H2O + NADP + 4-Oxobutanoate -> NADPH + Succinate + 2 H+  (cytosol)
   Genes: 1601_._16_._peg_._116 or 1601_._16_._peg_._1695

2. N-Acetyl-L-aspartate amidohydrolase, EC 3.5.1.15
   H2O + N-Acetyl-L-aspartate <-> Acetate + L-Aspartate  (cytosol)
   Genes: 1601_._16_._peg_._2004

3. L-aspartate:L-glutamine amido-ligase (AMP-forming), EC 6.3.5.4
   H2O + ATP + L-Aspartate + L-Glutamine -> PPi + AMP + L-Glutamate + 2 H+ + L-Asparagine  (cytosol)
   Genes: 1601_._16_._peg_._1595 or 1601_._16_._peg_._1596

4. L-Glutamate:ammonia ligase (ADP-forming), EC 6.3.1.2
   ATP + NH3 + L-Glutamate -> ADP + Phosphate + L-Glutamine + H+  (cytosol)
   Genes: 1601_._16_._peg_._1292

5. L-Glutamate:NADP+ oxidoreductase (deaminating), EC 1.4.1.3, 1.4.1.4
   H2O + NADP + L-Glutamate <-> NADPH + NH3 + 2-Oxoglutarate + H+  (cytosol)
   Genes: 1601_._16_._peg_._72

6. L-Aspartate:2-oxoglutarate aminotransferase, EC 2.6.1.1
   2-Oxoglutarate + L-Aspartate <-> L-Glutamate + Oxaloacetate  (cytosol)
   Genes: 1601_._16_._peg_._120 or 1601_._16_._peg_._1339 or 1601_._16_._peg_._1824 or 1601_._16_._peg_._619 or 1601_._16_._peg_._625

7. L-Asparagine amidohydrolase, EC 3.5.1.1, 3.5.1.38
   H2O + L-Asparagine -> NH3 + L-Aspartate  (cytosol)
   Genes: 1601_._16_._peg_._1133

8. L-Citrulline:L-aspartate ligase (AMP-forming), EC 6.3.4.5
   ATP + L-Aspartate + Citrulline <-> PPi + AMP + 2 H+ + L-Argininosuccinate  (cytosol)
   Genes: 1601_._16_._peg_._1642

9. 2-(Nomega-L-arginino)succinate arginine-lyase (fumarate-forming), EC 4.3.2.1
   L-Argininosuccinate <-> L-Arginine + Fumarate  (cytosol)
   Genes: 1601_._16_._peg_._1641

10. L-Aspartate ammonia-lyase, EC 3.5.1.38, 4.3.1.1
   NH3 + Fumarate -> L-Aspartate  (cytosol)

11. Succinate-semialdehyde:NAD+ oxidoreductase, EC 1.2.1.16, 1.2.1.24
   H2O + NAD + 4-Oxobutanoate -> NADH + Succinate + 2 H+  (cytosol)
   Genes: 1601_._16_._peg_._116 or 1601_._16_._peg_._1695

12. Carbon-dioxide:ammonia ligase (ADP-forming,carbamate-phosphorylating), EC 6.3.4.16, 6.3.4.16-
   H2O + 2 ATP + CO2 + NH3 <-> 2 ADP + Phosphate + 3 H+ + Carbamoylphosphate  (cytosol)
   Genes: 1601_._16_._peg_._9

Genes: 1601_._16_._peg_._116, 1601_._16_._peg_._1695, 1601_._16_._peg_._1595, 1601_._16_._peg_._1596, 1601_._16_._peg_._1641, 1601_._16_._peg_._2004, 1601_._16_._peg_._1292, 1601_._16_._peg_._9, 1601_._16_._peg_._72, 1601_._16_._peg_._120, 1601_._16_._peg_._1339, 1601_._16_._peg_._1824, 1601_._16_._peg_._619, 1601_._16_._peg_._625, 1601_._16_._peg_._1642, 1601_._16_._peg_._1133